Arginine and proline metabolism in Sutterella wadsworthensis 2 1 59BFAA
Subsystem of EMBL GEMs Sutterella wadsworthensis 2 1 59BFAA, a genome-scale metabolic model of Sutterella wadsworthensis 2 1 59BFAA. It holds 27 reactions and 23 genes.
The model file names no subsystems; reactions are grouped by the subsystem or pathway that their identifiers have in BiGG, VMH, KEGG or MetaCyc, so a group may be only a fragment of its pathway.

- N2-Acetyl-L-ornithine + H2O -> Acetate + Ornithine in the cytosol. Acetylornithine deacetylase (EC 3.5.1.16), encoded by WP_005437186.1.
- Carbamoyl phosphate + Ornithine <-> L-Citrulline + H+ + Phosphate in the cytosol. Ornithine carbamoyltransferase (EC 2.1.3.3), encoded by WP_005437237.1.
- L-Aspartate + ATP + L-Citrulline -> AMP + N(omega)-(L-Arginino)succinate + H+ + Diphosphate in the cytosol. Argininosuccinate synthase (EC 6.3.4.5), encoded by WP_005435749.1.
- N(omega)-(L-Arginino)succinate <-> L-Arginine + Fumarate in the cytosol. Argininosuccinate lyase (EC 4.3.2.1), encoded by WP_005434403.1 or WP_005435749.1 or WP_005436185.1.
- H+ + Ornithine -> CO2 + Putrescine in the cytosol. Ornithine Decarboxylase (EC 4.1.1.17), encoded by WP_005435887.1.
- S-Adenosylmethioninamine + Putrescine -> 5-Methylthioadenosine + H+ + Spermidine in the cytosol. Spermidine synthase (EC 2.5.1.16), no gene assigned.
- 5-Methylthioadenosine + Phosphate -> Adenine + 5-Methylthio-5-deoxy-D-ribose 1-phosphate in the cytosol. 5  methylthioadenosine phosphorylase (EC 2.4.2.28), encoded by WP_005435895.1.
- 5-Methylthio-5-deoxy-D-ribose 1-phosphate <-> 5-Methylthio-5-deoxy-D-ribulose 1-phosphate in the cytosol. 5-methylthioribose-1-phosphate isomerase (EC 5.3.1.23), encoded by WP_005433907.1.
- 5-Methylthio-5-deoxy-D-ribulose 1-phosphate -> H2O + 2,3-diketo-5-methylthio-1-phosphopentane in the cytosol. 5-Methylthio-5-deoxy-D-ribulose 1-phosphate dehydratase (EC 4.2.1.109), no gene assigned.
- 3 H2O + 2 NAD+ + 2,3-diketo-5-methylthio-1-phosphopentane -> Formate + 4 H+ + 2 NADH + Phosphate + 2-keto-4-methylthiobutyrate in the cytosol. 2,3-diketo-5-methylthio-1-phosphopentane degradation reaction, no gene assigned.
- L-Glutamate + 2-keto-4-methylthiobutyrate -> 2-Oxoglutarate + L-Methionine in the cytosol. 2-keto-4-methylthiobutyrate transamination (EC 2.6.1.5, 2.6.1.57), encoded by WP_005433648.1 or WP_005435065.1.
- N2-Acetyl-L-ornithine + 2-Oxoglutarate <-> N-Acetyl-L-glutamate 5-semialdehyde + L-Glutamate in the cytosol. Acetylornithine transaminase (EC 2.6.1.11), encoded by WP_005435839.1.
- N-Acetyl-L-glutamate 5-semialdehyde + NADP+ + Phosphate <-> N-Acetyl-L-glutamyl 5-phosphate + H+ + NADPH in the cytosol. N-acetyl-g-glutamyl-phosphate reductase (EC 1.2.1.38), encoded by WP_005435842.1.
- N-Acetyl-L-glutamate 5-semialdehyde + H2O -> Acetate + L-Glutamate 5-semialdehyde in the cytosol. N-acetylornithine deacetylase, encoded by WP_005437186.1.
- L-Glutamate 5-semialdehyde -> 1-Pyrroline-5-carboxylate + H+ + H2O in the cytosol. L-glutamate 5-semialdehyde dehydratase (spontaneous), spontaneous (no gene).
- 1-Pyrroline-5-carboxylate + 2 H+ + NADPH -> NADP+ + L-Proline in the cytosol. Pyrroline-5-carboxylate reductase (EC 1.5.1.2), encoded by WP_005434475.1.
- 1-Pyrroline-5-carboxylate + 2 H+ + NADH -> NAD+ + L-Proline in the cytosol. Pyrroline-5-carboxylate reductase(nadh) (EC 1.5.99.8), encoded by WP_005434475.1.
- Acetyl-CoA + L-Glutamate -> N-Acetyl-L-glutamate + CoA + H+ in the cytosol. N-acetylglutamate synthase (EC 2.3.1.1), encoded by WP_005435841.1.
- N-Acetyl-L-glutamate + ATP -> N-Acetyl-L-glutamyl 5-phosphate + ADP in the cytosol. Acetylglutamate kinase (EC 2.7.2.8), encoded by WP_005435840.1.
- ATP + L-Glutamate -> ADP + L-Glutamate 5-phosphate in the cytosol. Glutamate 5-kinase (EC 2.7.2.11), encoded by WP_005436035.1.
- L-Glutamate 5-phosphate + H+ + NADPH -> L-Glutamate 5-semialdehyde + NADP+ + Phosphate in the cytosol. Glutamate-5-semialdehyde dehydrogenase (EC 1.2.1.41), encoded by WP_005435732.1.
- S-Adenosyl-L-methionine + H+ -> S-Adenosylmethioninamine + CO2 in the cytosol. Adenosylmethionine decarboxylase (EC 4.1.1.50), no gene assigned.
- Agmatine + H2O -> Putrescine + Urea in the cytosol. Agmatinase (EC 3.5.3.11), encoded by WP_005436400.1.
- H2O + L-Prolinylglycine -> Glycine + L-Proline in the cytosol. Aminopeptidase (pro-gly), encoded by WP_005436202.1 or WP_005437230.1.
- L-Arginine + H+ -> Agmatine + CO2 in the periplasm. Arginine decarboxylase (EC 4.1.1.19), no gene assigned.
- 2 ATP + L-Glutamine + H2O + Bicarbonate -> 2 ADP + Carbamoyl phosphate + L-Glutamate + 2 H+ + Phosphate in the cytosol. Carbamoyl-phosphate synthase (glutamine-hydrolysing) (EC 6.3.5.5), encoded by WP_005437321.1 or WP_005437324.1 or (WP_005437321.1 and WP_005437324.1).
- H2O + NADP+ + Succinic semialdehyde -> 2 H+ + NADPH + Succinate in the cytosol. Succinate-semialdehyde dehydrogenase (NADP) (EC 1.2.1.79), encoded by WP_005435331.1.

Genes: WP_005435840.1, WP_005435841.1, WP_005437186.1, WP_005435839.1, WP_005436400.1, WP_005435842.1, WP_005436202.1, WP_005437230.1, WP_005434403.1, WP_005435749.1, WP_005436185.1, WP_005437321.1, WP_005437324.1, WP_005435732.1, WP_005436035.1, WP_005435895.1, WP_005433907.1, WP_005437237.1, WP_005435887.1, WP_005434475.1, WP_005435331.1, WP_005433648.1, WP_005435065.1